One carbon pool by folate in Chlamydomonas reinhardtii
Subsystem of Chlamydomonas_reinhardtii_CC4414_GSMM (pramotec/GSMN_chlamy), a genome-scale metabolic model of Chlamydomonas reinhardtii. It holds 22 reactions and 28 genes.

1. Folate reductase, EC 1.5.1.3
   Folate + H+ + NADPH => 7,8-Dihydrofolate + NADP+  (cytosol)
   Genes: g2869.t1
   Note: Included by getModelFromHomology

2. Dihydrofolate reductase (NAD+), EC 1.5.1.3
   7,8-Dihydrofolate + H+ + NADH => NAD+ + 5,6,7,8-Tetrahydrofolate  (cytosol)
   Genes: g2869.t1
   Note: Included by getModelFromHomology

3. Dihydrofolate reductase (NADP+), EC 1.5.1.3
   7,8-Dihydrofolate + H+ + NADPH => NADP+ + 5,6,7,8-Tetrahydrofolate  (cytosol)
   Genes: g2869.t1
   Note: Included by getModelFromHomology

4. 5,10-Methylenetetrahydrofolate:dUMP C-methyltransferase, EC 2.1.1.45
   dUMP + 5,10-Methylenetetrahydrofolate <=> 7,8-Dihydrofolate + dTMP  (cytosol)
   Genes: g2869.t1
   Note: Included by getModelFromHomology

5. Formimidoyltransferase cyclodeaminase reversible, EC 4.3.1.4
   5forthf + 2 h => methf + nh4  (cytosol)
   Genes: g989.t1

6. Methylenetetrahydrofolate dehydrogenase (NADP), EC 1.5.1.5
   mlthf + nadp <=> methf + nadph  (cytosol)
   Genes: g13238.t1 or g17154.t1 or g17615.t1 or g2574.t1 or g4563.t1

7. 5-Formyltetrahydrofolate cyclo-ligase (ADP-forming), EC 6.3.3.2
   5-Formyltetrahydrofolate + ATP + H+ => ADP + 5,10-Methenyltetrahydrofolate + Phosphate  (mitochondria)
   Note: additional rxns from iCre1355 model

8. 10-formyltetrahydrofolate:NADP+ oxidoreductase, EC 1.5.1.6
   10-Formyltetrahydrofolate + H2O + NADP+ => CO2 + H+ + NADPH + 5,6,7,8-Tetrahydrofolate  (cytosol)
   Genes: g16173.t1 or g4452.t1 or g4909.t1
   Note: Included by getModelFromHomology

9. 5,10-Methenyltetrahydrofolate aminomethyltransferase, EC 2.1.2.10
   5-Formyltetrahydrofolate + 2 H+ => H2O + 5,10-Methenyltetrahydrofolate  (mitochondria)
   Genes: g8508.t1 and (g6737.t1 or g5522.t1)
   Note: Included by getModelFromHomology

10. 5,10-methylenetetrahydrofolate:NADP+ oxidoreductase
   H+ + 5,10-Methylenetetrahydrofolate + NADP+ <=> 5,10-Methenyltetrahydrofolate + NADPH  (cytosol)
   Genes: g15556.t1 or g2574.t1 or g4563.t1
   Note: Included by getModelFromHomology

11. 5-Formiminotetrahydrofolate ammonia-lyase (cyclizing), EC 4.3.1.4
   5,10-Methenyltetrahydrofolate + Ammonium => 5-Formiminotetrahydrofolate + 3 H+  (cytosol)
   Genes: g989.t1
   Note: Included by getModelFromHomology

12. N2-Formyl-N1-(5-phospho-D-ribosyl)glycinamide formyltransferase, chloroplast, EC 2.1.2.2
   N2-Formyl-N1-(5-phospho-D-ribosyl)glycinamide + 3 H+ + 5,6,7,8-Tetrahydrofolate => N1-(5-Phospho-D-ribosyl)glycinamide + H2O + 5,10-Methenyltetrahydrofolate  (chloroplast)
   Genes: g2168.t1 or g10021.t1 or g3975.t1
   Note: Included by getModelFromHomology

13. 10-Formyltetrahydrofolate:5'-phosphoribosylglycinamide formyltransferase, chloroplast, EC 2.1.2.2
   10-Formyltetrahydrofolate + N1-(5-Phospho-D-ribosyl)glycinamide <=> N2-Formyl-N1-(5-phospho-D-ribosyl)glycinamide + H+ + 5,6,7,8-Tetrahydrofolate  (chloroplast)
   Genes: g2168.t1 or g10021.t1 or g3975.t1
   Note: Included by getModelFromHomology

14. N2-Formyl-N1-(5-phospho-D-ribosyl)glycinamide formyltransferase, mitochondria, EC 2.1.2.2
   N2-Formyl-N1-(5-phospho-D-ribosyl)glycinamide + 3 H+ + 5,6,7,8-Tetrahydrofolate => N1-(5-Phospho-D-ribosyl)glycinamide + H2O + 5,10-Methenyltetrahydrofolate  (mitochondria)
   Genes: g2168.t1 or g11117.t1
   Note: Included by getModelFromHomology

15. 10-Formyltetrahydrofolate:5'-phosphoribosylglycinamide formyltransferase, mitochondria, EC 2.1.2.2
   10-Formyltetrahydrofolate + N1-(5-Phospho-D-ribosyl)glycinamide <=> N2-Formyl-N1-(5-phospho-D-ribosyl)glycinamide + H+ + 5,6,7,8-Tetrahydrofolate  (mitochondria)
   Genes: g2168.t1 or g11117.t1
   Note: Included by getModelFromHomology

16. 5-Methyltetrahydrofolate:L-homocysteine S-methyltransferase, EC 2.1.1.13
   5-Methyltetrahydrofolate + L-Homocysteine <=> L-Methionine + 5,6,7,8-Tetrahydrofolate  (mitochondria)
   Genes: g12725.t1 or g16130.t1 or g17042.t1 or g18502.t1 or g18776.t1 or g18983.t1
   Note: Included by getModelFromHomology

17. 5,10-Methenyltetrahydrofolate aminomethyltransferase (ammonia-forming), EC 2.1.2.10
   S-Aminomethyldihydrolipoylprotein + H+ + 5,6,7,8-Tetrahydrofolate <=> Dihydrolipolprotein + 5,10-Methylenetetrahydrofolate + Ammonium  (mitochondria)
   Genes: g8508.t1 and (g6737.t1 or g5522.t1)
   Note: Included by getModelFromHomology

18. 5-methyltetrahydrofolate:NAD+ oxidoreductase, EC 1.5.1.20
   H+ + 5,10-Methylenetetrahydrofolate + NADH => 5-Methyltetrahydrofolate + NAD+  (mitochondria)
   Genes: g13159.t1 or g13572.t1
   Note: Included by getModelFromHomology

19. 5-methyltetrahydrofolate:NADP+ oxidoreductase, EC 1.5.1.20
   H+ + 5,10-Methylenetetrahydrofolate + NADPH => 5-Methyltetrahydrofolate + NADP+  (mitochondria)
   Genes: g13159.t1 or g13572.t1
   Note: Included by getModelFromHomology

20. Glycine Cleavage System, EC 1.4.4.2, 1.8.1.4, 2.1.2.10
   gly + nad + thf => co2 + mlthf + nadh + nh4  (cytosol)
   Genes: g4369.t1 or g5458.t1 or (g4369.t1 and g5458.t1)

21. Glycine cleavage system, cytosol, EC 1.4.4.2, 1.8.1.4, 2.1.2.10
   co2 + mlthf + nadh + nh4 => gly + nad + thf  (cytosol)
   Genes: g6737.t1

22. Methylenetetrahydrofolate dehydrogenase  NAD, EC 1.5.1.15
   mlthf + nad => methf + nadh  (cytosol)
   Genes: g4563.t1

Genes: g2869.t1, g2168.t1, g10021.t1, g3975.t1, g11117.t1, g989.t1, g16173.t1, g4452.t1, g4909.t1, g4369.t1, g5458.t1, g6737.t1, g12725.t1, g16130.t1, g17042.t1, g18502.t1, g18776.t1, g18983.t1, g8508.t1, g5522.t1, g13238.t1, g17154.t1, g17615.t1, g2574.t1, g4563.t1, g13159.t1, g13572.t1, g15556.t1